One subsystem of Path2Models BMID000000141256, a genome-scale metabolic model of Burkholderia sp. CCGE1001: 15 reactions and 21 genes.
The model assigns no subsystems; reactions are grouped by the KEGG pathway of their KEGG reaction, so a group may be only a fragment of its pathway. Arrows are two-way because the pipeline did not curate directions.

1. UDP-N-acetylmuramoyl-L-alanyl-D-glutamyl-meso-2,6-diaminoheptanedioate:D-alanyl-D-alanine ligase(ADP-forming), EC 6.3.2.10, 6.3.2.15
   H(+) + UDP-N-acetylmuramoyl-L-alanyl-D-glutamyl-6-carboxy-L-lysyl-D-alanyl-D-alanine + ADP + phosphate <=> UDP-N-acetylmuramoyl-L-alanyl-D-gamma-glutamyl-meso-2,6-diaminoheptanedioate(4-) + ATP + D-alanyl-D-alanine  (intracellular)
   Genes: BC1001_3113 or MetaCyc_GI28_3165_MONOMER

2. D-alanine:D-alanine ligase (ADP-forming), EC 6.3.2.4
   H(+) + D-alanyl-D-alanine + ADP + phosphate <=> 2 D-alanine zwitterion + ATP  (intracellular)
   Genes: BC1001_3107 or MetaCyc_GI28_3159_MONOMER

3. UDP-N-acetylmuramoyl-L-alanyl-D-glutamyl-L-lysine:alanyl-D-alanine ligase (ADP-forming), EC 6.3.2.10
   H(+) + ADP + UDP-N-acetyl-alpha-D-muramoyl-L-alanyl-gamma-D-glutamyl-L-lysyl-D-alanyl-D-alanine + phosphate <=> ATP + D-alanyl-D-alanine + UDP-N-acetylmuramoyl-L-alanyl-D-gamma-glutamyl-L-lysine(3-)  (intracellular)
   Genes: BC1001_3113

4. UDP-N-acetylmuramoyl-L-alanyl-D-glutamate:(L)-meso-2,6-diaminoheptanedioate gamma-ligase (ADP-forming), EC 6.3.2.13
   H(+) + UDP-N-acetylmuramoyl-L-alanyl-D-gamma-glutamyl-meso-2,6-diaminoheptanedioate(4-) + ADP + phosphate <=> ATP + meso-2,6-diaminopimelic acid dizwitterion + UDP-N-acetylmuramoyl-L-alanyl-D-glutamate(4-)  (intracellular)
   Genes: BC1001_3114 or MetaCyc_GI28_3166_MONOMER

5. UDP-N-acetylmuramoyl-L-alanine:D-glutamate ligase(ADP-forming), EC 6.3.2.9
   H(+) + ADP + phosphate + UDP-N-acetylmuramoyl-L-alanyl-D-glutamate(4-) <=> UDP-N-acetylmuramoyl-L-alaninate(3-) + ATP + D-glutamate  (intracellular)
   Genes: BC1001_3111 or MetaCyc_GI28_3163_MONOMER

6. UDP-N-acetylmuramate:L-alanine ligase (ADP-forming), EC 6.3.2.8
   H(+) + UDP-N-acetylmuramoyl-L-alaninate(3-) + ADP + phosphate <=> ATP + L-alanine zwitterion + UDP-N-acetyl-alpha-D-muramate  (intracellular)
   Genes: BC1001_3108 or MetaCyc_GI28_3160_MONOMER

7. UDP-N-acetylmuramate:NADP+ oxidoreductase, EC 1.1.1.158
   H(+) + NADH(2-) + UDP-N-acetyl-3-O-(1-carboxylatovinyl)-alpha-D-glucosamine <=> UDP-N-acetyl-alpha-D-muramate + NAD(+)  (intracellular)
   Genes: BC1001_2856

8. UDP-N-acetylmuramate:NADP+ oxidoreductase, EC 1.1.1.158
   H(+) + UDP-N-acetyl-3-O-(1-carboxylatovinyl)-alpha-D-glucosamine + NADPH <=> NADP(+) + UDP-N-acetyl-alpha-D-muramate  (intracellular)
   Genes: BC1001_2856 or MetaCyc_GI28_2905_MONOMER

9. undecaprenyl-diphosphate phosphohydrolase, EC 3.6.1.27
   H2O + Undecaprenyl diphosphate <=> H(+) + ditrans,octacis-undecaprenyl phosphate + phosphate  (intracellular)
   Genes: BC1001_2479 or BC1001_2736

10. UDPMurAc(oyl-L-Ala-D-gamma-Glu-L-Lys-D-Ala-D-Ala):undecaprenyl-phosphate phospho-N-acetylmuramoyl-pentapeptide-transferase, EC 2.7.8.13
   undecaprenyldiphosphonato-N-acetylmuramoyl-L-alanyl-D-gamma-glutamyl-L-lysyl-D-alanyl-D-alanine + UMP(2-) <=> UDP-N-acetyl-alpha-D-muramoyl-L-alanyl-gamma-D-glutamyl-L-lysyl-D-alanyl-D-alanine + ditrans,octacis-undecaprenyl phosphate  (intracellular)
   Genes: BC1001_3112

11. UDP-N-acetylmuramoyl-L-alanyl-gamma-D-glutamyl-meso-2,6-diaminopimeloyl-D-alanyl-D-alanine:undecaprenyl-phosphate phospho-N-acetylmuramoyl-pentapeptide-transferase, EC 2.7.8.13
   UDP-N-acetylmuramoyl-L-alanyl-D-glutamyl-6-carboxy-L-lysyl-D-alanyl-D-alanine + ditrans,octacis-undecaprenyl phosphate <=> N-acetylmuramoyl-L-alanyl-D-glutamyl-meso-2,6-diaminopimelyl-D-alanyl-D-alanine-diphosphoundecaprenol + UMP(2-)  (intracellular)
   Genes: BC1001_3112 or MetaCyc_GI28_3164_MONOMER

12. UDP-N-acetyl-D-glucosamine:undecaprenyl-diphospho-N-acetylmuramoyl-L-alanyl-gamma-D-glutamyl-meso-2,6-diaminopimeloyl-D-alanyl-D-alanine 4-beta-N-acetylglucosaminlytransferase, EC 2.4.1.227
   H(+) + N-acetylmuramoyl-L-alanyl-D-glutamyl-meso-2,6-diaminopimelyl-D-alanyl-D-alanine-diphosphoundecaprenyl-N-acetylglucosamine + UDP <=> N-acetylmuramoyl-L-alanyl-D-glutamyl-meso-2,6-diaminopimelyl-D-alanyl-D-alanine-diphosphoundecaprenol + UDP-N-acetyl-alpha-D-glucosamine(2-)  (intracellular)
   Genes: BC1001_3109 or MetaCyc_GI28_3161_MONOMER

13. Phosphoenolpyruvate:UDP-N-acetyl-D-glucosamine 1-carboxyvinyl-transferase, EC 2.5.1.7
   UDP-N-acetyl-alpha-D-glucosamine(2-) + phosphoenolpyruvate <=> UDP-N-acetyl-3-O-(1-carboxylatovinyl)-alpha-D-glucosamine + phosphate  (intracellular)
   Genes: BC1001_3201 or MetaCyc_GI28_3259_MONOMER

14. UDP-N-acetyl-D-glucosamine:N-acetyl-alpha-D-muramyl(oyl-L-Ala-gamma-D-Glu-L-Lys-D-Ala-D-Ala)-diphosphoundecaprenol 4-beta-N-acetylglucosaminlytransferase, EC 2.4.1.227
   H(+) + undecaprenyldiphosphonato-N-acetyl-(N-acetylglucosaminyl)muramoyl-L-alanyl-gamma-D-glutamyl-L-lysyl-D-alanyl-D-alanine + UDP <=> undecaprenyldiphosphonato-N-acetylmuramoyl-L-alanyl-D-gamma-glutamyl-L-lysyl-D-alanyl-D-alanine + UDP-N-acetyl-alpha-D-glucosamine(2-)  (intracellular)
   Genes: BC1001_3109 or MetaCyc_GI28_3161_MONOMER

15. ATP:undecaprenol phosphotransferase, EC 2.7.1.66
   H(+) + ADP + ditrans,octacis-undecaprenyl phosphate <=> ATP + di-trans,poly-cis-undecaprenol  (intracellular)
   Genes: MetaCyc_GI28_2784_MONOMER

Genes: BC1001_3113, MetaCyc_GI28_3165_MONOMER, BC1001_3114, MetaCyc_GI28_3166_MONOMER, BC1001_3108, MetaCyc_GI28_3160_MONOMER, BC1001_3111, MetaCyc_GI28_3163_MONOMER, BC1001_3107, MetaCyc_GI28_3159_MONOMER, BC1001_3201, MetaCyc_GI28_3259_MONOMER, BC1001_2856, MetaCyc_GI28_2905_MONOMER, BC1001_2479, BC1001_2736, BC1001_3109, MetaCyc_GI28_3161_MONOMER, BC1001_3112, MetaCyc_GI28_3164_MONOMER, MetaCyc_GI28_2784_MONOMER

Subsystem: Peptidoglycan biosynthesis